Path2Models BMID000000141743: Aminobenzoate degradation
Organism: Klebsiella oxytoca (strain ATCC 8724 / DSM 4798 / JCM 20051 / NBRC 3318 / NRRL B-199 / KCTC 1686)
11 reactions and 20 genes.
The model assigns no subsystems; reactions are grouped by the KEGG pathway of their KEGG reaction, so a group may be only a fragment of its pathway. Arrows are two-way because the pipeline did not curate directions.

1. (S)-3-Hydroxybutanoyl-CoA hydro-lyase, EC 4.2.1.-, 4.2.1.116, 4.2.1.17, 4.2.1.55
   H2O + crotonoyl-CoA(4-) ⇌ (S)-3-hydroxybutanoyl-CoA(4-)  (intracellular)
   Genes: KOX_07835 or KOX_19445 or KOX_26655 or MetaCyc_GH6O_3947_MONOMER or MetaCyc_GH6O_3954_MONOMER
   KEGG R03026

2. 4-Nitrophenyl phosphate phosphohydrolase, EC 3.1.3.1, 3.1.3.2, 3.1.3.41
   H2O + 4-nitrophenyl phosphate ⇌ H(+) + 4-nitrophenolate + phosphate  (intracellular)
   Genes: KOX_12385 or KOX_08315 or KOX_14030 or KOX_18070
   KEGG R03024

3. Benzoyl phosphate phosphohydrolase, EC 3.6.1.7
   H2O + Benzoyl phosphate ⇌ 2 H(+) + benzoate + phosphate  (intracellular)
   Genes: KOX_16295
   KEGG R01421

4. Acylamide aminohydrolase, EC 3.5.1.13, 3.5.1.4, 3.5.5.1
   H2O + benzamide ⇌ NH4(+) + benzoate  (intracellular)
   Genes: KOX_09850 or KOX_13720 or KOX_20510
   KEGG R05590

5. benzoate:CoA ligase (AMP-forming), EC 6.2.1.25
   diphosphate(3-) + AMP + benzoyl-CoA ⇌ CoA + benzoate + ATP  (intracellular)
   KEGG R01422

6. benzamide hydro-lyase, EC 4.2.1.84
   H2O + benzonitrile ⇌ benzamide  (intracellular)
   Genes: KOX_20500 or KOX_20505
   KEGG R05596

7. vanillin:NAD oxidoreductase, EC 1.2.1.67
   H2O + vanillin + NAD(+) ⇌ 2 H(+) + NADH(2-) + vanillate  (intracellular)
   Genes: MetaCyc_GH6O_4021_MONOMER
   KEGG R05699

8. vanillate:oxygen oxidoreductase (demethylating), EC 1.14.13.82
   H2O + 3,4-dihydroxybenzoate + formaldehyde + NAD(+) ⇌ H(+) + NADH(2-) + dioxygen + vanillate  (intracellular)
   Genes: KOX_16720 or KOX_16725
   KEGG R05274

9. R07668, EC 2.1.1.-
   H(+) + cob(I)alamin + vanillate ⇌ 3,4-dihydroxybenzoate + Methylcobalamin  (intracellular)
   Genes: KOX_16720 or KOX_16725
   KEGG R07668

10. RXN-2.c, EC 2.1.1.-
   3,4-dihydroxybenzoate + 5-methyltetrahydrofolate(2-) ⇌ (6S)-5,6,7,8-tetrahydrofolate + vanillate  (intracellular)
   Genes: KOX_16720 or KOX_16725 or MetaCyc_GH6O_3407_MONOMER
   KEGG R10136

11. mandelate racemase, EC 5.1.2.2
   (S)-mandelate ⇌ (R)-mandelate  (intracellular)
   Genes: MetaCyc_GH6O_5153_MONOMER
   KEGG R03791